One subsystem of Path2Models BMID000000142487, a genome-scale metabolic model of Escherichia coli (strain ATCC 55124 / KO11): 24 reactions and 51 genes.
The model assigns no subsystems; reactions are grouped by the KEGG pathway of their KEGG reaction, so a group may be only a fragment of its pathway. Arrows are two-way because the pipeline did not curate directions.

- 2 H(+) + succinate(2-) + NADPH <-> 4-oxobutanoate + H2O + NADP(+) in the intracellular. Succinate-semialdehyde:NADP+ oxidoreductase (EC 1.2.1.16, 1.2.1.79), encoded by KO11_09700 or MetaCyc_GI1Q_1131_MONOMER.
- H(+) + H(+) + (3E)-5-oxopent-3-ene-1,2,5-tricarboxylate + NADPH <-> 5-Carboxymethyl-2-hydroxymuconic semialdehyde + H2O + NADP(+) in the intracellular. 5-carboxymethyl-2-hydroxymuconic-semialdehyde:NADP+ oxidoreductase (EC 1.1.1.312, 1.2.1.45), encoded by KO11_23400.
- H(+) + 5-Carboxymethyl-2-hydroxymuconic semialdehyde <-> dioxygen + (3,4-dihydroxyphenyl)acetate in the intracellular. 3,4-Dihydroxyphenylacetate:oxygen 2,3-oxidoreductase (decyclizing) (EC 1.13.11.15), encoded by KO11_23395 or MetaCyc_GI1Q_4040_MONOMER.
- H2O + (3,4-dihydroxyphenyl)acetate + NAD(+) <-> H(+) + NADH(2-) + dioxygen + 4-hydroxyphenylacetate in the intracellular. 4-hydroxyphenylacetate,NADH:oxygen oxidoreductase (3-hydroxylating) (EC 1.14.14.9), encoded by KO11_23360 or KO11_23365.
- 2 H(+) + NADH(2-) + succinate(2-) <-> 4-oxobutanoate + H2O + NAD(+) in the intracellular. Succinate-semialdehyde:NAD+ oxidoreductase (EC 1.2.1.16, 1.2.1.24), encoded by KO11_09700.
- 3,4-dihydroxyphenylethyleneglycol + NAD(+) <-> H(+) + NADH(2-) + 3,4-dihydroxymandelaldehyde in the intracellular. 3,4-dihydroxyphenylethyleneglycol:NAD+ oxidoreductase (EC 1.1.1.1), encoded by KO11_04765 or KO11_16620 or KO11_18230 or KO11_18270 or KO11_18310 or KO11_18350 or KO11_18390 or KO11_18430 or KO11_18470 or KO11_18510 or KO11_18550 or KO11_18590 or KO11_18630 or KO11_18670 or KO11_18710 or KO11_18750 or KO11_18790 or KO11_18830 or KO11_18870 or KO11_18910 or KO11_18950 or KO11_18990 or KO11_21800 or MetaCyc_GI1Q_809_MONOMER or MetaCyc_GI1Q_1214_MONOMER or MetaCyc_GI1Q_2041_MONOMER or MetaCyc_GI1Q_2043_MONOMER or MetaCyc_GI1Q_2386_MONOMER or MetaCyc_GI1Q_2414_MONOMER or MetaCyc_GI1Q_2583_MONOMER or MetaCyc_GI1Q_3582_MONOMER or MetaCyc_GI1Q_4125_MONOMER or MetaCyc_GI1Q_4353_MONOMER.
- H2O + (3,4-dihydroxyphenyl)acetate + NAD(+) <-> H(+) + NADH(2-) + 3-hydroxyphenylacetate + dioxygen in the intracellular. 3-Hydroxyphenylacetate,NADH:oxygen oxidoreductase (3-hydroxylating) (EC 1.14.14.9), encoded by KO11_23360 or KO11_23365.
- 2 H(+) + NADH(2-) + (3E)-5-oxopent-3-ene-1,2,5-tricarboxylate <-> 5-Carboxymethyl-2-hydroxymuconic semialdehyde + H2O + NAD(+) in the intracellular. 5-carboxymethyl-2-hydroxymuconic-semialdehyde:NAD+ oxidoreductase (EC 1.1.1.312, 1.2.1.45, 1.2.1.60), encoded by KO11_23400 or MetaCyc_GI1Q_4039_MONOMER.
- H(+) + NADH(2-) + (4-hydroxyphenyl)acetaldehyde <-> 2-(4-hydroxyphenyl)ethanol + NAD(+) in the intracellular. 4-Hydroxyphenylethanol:NAD+ oxidoreductase (EC 1.1.1.1, 1.1.1.90), encoded by MetaCyc_GI1Q_809_MONOMER or MetaCyc_GI1Q_1214_MONOMER or MetaCyc_GI1Q_2041_MONOMER or MetaCyc_GI1Q_2043_MONOMER or MetaCyc_GI1Q_2386_MONOMER or MetaCyc_GI1Q_2414_MONOMER or MetaCyc_GI1Q_2583_MONOMER or MetaCyc_GI1Q_3582_MONOMER or MetaCyc_GI1Q_4125_MONOMER or MetaCyc_GI1Q_4353_MONOMER.
- H2O + dioxygen + tyramine <-> NH4(+) + hydrogen peroxide + (4-hydroxyphenyl)acetaldehyde in the intracellular. Tyramine:oxygen oxidoreductase(deaminating)(flavin-containing) (EC 1.4.3.21, 1.4.3.22, 1.4.3.4, 1.4.3.6, 1.4.9.2), encoded by KO11_15190.
- H2O + dopamine + dioxygen <-> 3,4-dihydroxyphenylacetaldehyde + NH4(+) + hydrogen peroxide in the intracellular. 4-(2-Aminoethyl)-1,2-benzenediol:oxygen oxidoreductase(deaminating)(flavin-containing) (EC 1.4.3.21, 1.4.3.4, 1.4.3.6, 1.4.9.2), encoded by KO11_15190.
- H(+) + H2O + dioxygen + L-tyrosine zwitterion <-> H(+) + NH4(+) + 3-(4-hydroxyphenyl)pyruvate + hydrogen peroxide in the intracellular. L-Tyrosine:oxygen oxidoreductase (deaminating) (EC 1.4.3.2), encoded by KO11_02095 or KO11_12690.
- 2-oxoglutarate + L-tyrosine zwitterion <-> 3-(4-hydroxyphenyl)pyruvate + L-glutamate in the intracellular. L-tyrosine:2-oxoglutarate aminotransferase (EC 2.6.1.1, 2.6.1.5, 2.6.1.57, 2.6.1.9), encoded by KO11_12690 or KO11_02095.
- pyruvate + L-tyrosine zwitterion <-> 3-(4-hydroxyphenyl)pyruvate + L-alanine zwitterion in the intracellular. L-tyrosine:pyruvate aminotransferase (EC 2.6.1.58), encoded by KO11_02095 or KO11_12690.
- CO(2) + homogentisate <-> 3-(4-hydroxyphenyl)pyruvate + dioxygen in the intracellular. 4-Hydroxyphenylpyruvate:oxygen oxidoreductase (hydroxylating,decarboxylating) (EC 1.13.11.27), no gene assigned.
- H(+) + 4-maleylacetoacetate <-> homogentisate + dioxygen in the intracellular. Homogentisate:oxygen 1,2-oxidoreductase (decyclizing) (EC 1.13.11.5), no gene assigned.
- 4-oxobutanoate + pyruvate <-> 4-hydroxy-2-ketopimelate in the intracellular. 4-hydroxy-2-oxo-heptandioate succinate semialdehyde-lyase (pyruvate-forming) (EC 4.1.2.-, 4.1.2.n4), encoded by KO11_23380 or MetaCyc_GI1Q_4043_MONOMER.
- 2-oxohept-3-enedioate + H2O <-> 4-hydroxy-2-ketopimelate in the intracellular. R04895 (EC 4.2.1.-), encoded by KO11_23385 or MetaCyc_GI1Q_4042_MONOMER.
- H2O + 2-Oxohept-3-enedioate <-> 4-hydroxy-2-ketopimelate in the intracellular. R04131 (EC 4.2.1.-), encoded by KO11_23385.
- (3E)-5-oxopent-3-ene-1,2,5-tricarboxylate <-> 5-Carboxy-2-oxohept-3-enedioate in the intracellular. 5-Carboxymethyl-2-hydroxymuconate delta2,delta4-2-oxo,delta3-isomerase (EC 5.3.3.10), encoded by KO11_23390.
- H(+) + 5-Carboxy-2-oxohept-3-enedioate <-> CO(2) + 2-oxohept-3-enedioate in the intracellular. 5-oxopent-3-ene-1,2,5-tricarboxylate carboxy-lyase (EC 4.1.1.68), encoded by KO11_23405.
- 2-oxohept-3-enedioate <-> 2-Oxohept-3-enedioate in the intracellular. R04134 (EC 5.3.3.-), encoded by KO11_23405.
- 4-maleylacetoacetate <-> 4-fumarylacetoacetate(2-) in the intracellular. 4-Maleylacetoacetate cis-trans-isomerase (EC 5.2.1.2), no gene assigned.
- H2O + 4-fumarylacetoacetate(2-) <-> H(+) + acetoacetate + fumarate(2-) in the intracellular. 4-fumarylacetoacetate fumarylhydrolase (EC 3.7.1.2), encoded by MetaCyc_GI1Q_2724_MONOMER.

Subsystem: Tyrosine metabolism